Exchange and demand reactions in an organism or community that the file does not name
Subsystem of EColiCore2-compressed  (klamt-lab/CommModelPy), a genome-scale metabolic model of an organism or community that the file does not name. It holds 58 reactions.

Boundary reactions, exchange, enters the system: Exchange compartment metabolite glc__D.

Boundary reactions, exchange, leaves the system: Exchange compartment metabolite etoh; Exchange compartment metabolite succ; Exchange compartment metabolite h2; Exchange compartment metabolite h2o; Exchange compartment metabolite glyc; Exchange compartment metabolite for; Exchange compartment metabolite lac__D; Exchange compartment metabolite ac.

Boundary reactions, exchange, both ways: Exchange compartment metabolite nad; Exchange compartment metabolite adp; Exchange compartment metabolite co2; Exchange compartment metabolite h; Exchange compartment metabolite nadp; Exchange compartment metabolite q8; Exchange compartment metabolite coa; Exchange compartment metabolite o2; Exchange compartment metabolite pi; Exchange compartment metabolite mqn8.

Boundary reactions, exchange, closed by default: Exchange compartment metabolite amp; Exchange compartment metabolite accoa; Exchange compartment metabolite glyc3p; Exchange compartment metabolite xu5p__D; Exchange compartment metabolite oaa; Exchange compartment metabolite mal__L; Exchange compartment metabolite 2pg; Exchange compartment metabolite g3p; Exchange compartment metabolite nadh; Exchange compartment metabolite f6p; Exchange compartment metabolite 6pgl; Exchange compartment metabolite r5p; Exchange compartment metabolite dha; Exchange compartment metabolite cit; Exchange compartment metabolite akg; Exchange compartment metabolite q8h2; Exchange compartment metabolite glx; Exchange compartment metabolite atp; Exchange compartment metabolite icit; Exchange compartment metabolite succoa; Exchange compartment metabolite nadph; Exchange compartment metabolite pyr; Exchange compartment metabolite mql8; Exchange compartment metabolite mthgxl; Exchange compartment metabolite 13dpg; Exchange compartment metabolite 2ddg6p; Exchange compartment metabolite fum; Exchange compartment metabolite actp; Exchange compartment metabolite fdp; Exchange compartment metabolite e4p; Exchange compartment metabolite g6p; Exchange compartment metabolite ru5p__D; Exchange compartment metabolite 3pg; Exchange compartment metabolite s7p; Exchange compartment metabolite 6pgc; Exchange compartment metabolite acon__C; Exchange compartment metabolite acald; Exchange compartment metabolite dhap; Exchange compartment metabolite pep.